One subsystem of . (ModelSEED/MicrobiomeNotebooks), a genome-scale metabolic model of Slackia exigua ATCC 700122: 6 reactions and 2 genes.
The model file names no subsystems; reactions are grouped by the subsystem or pathway that their identifiers have in BiGG, VMH, KEGG or MetaCyc, so a group may be only a fragment of its pathway.

reaction | equation | compartment | EC | gene rule | PMID
(S)-3-Hydroxybutanoyl-CoA:NADP+ oxidoreductase | NADPH + H+ + Acetoacetyl-CoA → NADP + (S)-3-Hydroxybutyryl-CoA | cytosol | 1.1.1.157 | BMFKAM_02695 | -
4-Carboxymethylbut-3-en-4-olide enol-lactonohydrolase | H2O + 3-oxoadipate-enol-lactone → H+ + 3-Oxoadipate | cytosol | 3.1.1.24 | BMFKAM_05505 | -
dicarboxylate 3oxoacyl-coa thiolase (c7:0) | Acetyl-CoA + Glutaryl-CoA → CoA + 3-Ketopimelyl-CoA | cytosol | 2.3.1.- | - | -
3-hydroxypimeloyl-CoA:NAD+ oxidoreductase | 3-Ketopimelyl-CoA + NADH + H+ → 3-Hydroxypimelyl-CoA + NAD | cytosol | 1.1.1.259 | - | -
dicarboxylate enoyl-coa hydratase (c7:0) | 3-Hydroxypimelyl-CoA → 6-Carboxyhex-2-enoyl-CoA + H2O | cytosol | 4.2.1.- | - | -
pimeloyl-CoA:NAD+ oxidoreductase | NADH + 6-Carboxyhex-2-enoyl-CoA → NAD + Pimeloyl-CoA | cytosol | 1.3.1.62 | - | -

Genes: BMFKAM_02695, BMFKAM_05505

Subsystem: Benzoate degradation